A KEGG organism pathway
Organism: Lysobacter antibioticus 76 (Prokaryotes > Bacteria > other Gammaproteobacteria > Lysobacter)
Derived from the reference map by orthology, which does not show that the pathway is active here.

## Interactions and regulation (reference wiring, genes placed by orthology)
Key: -> activation, -| inhibition, => induced expression, =| repressed expression, --- binding, -+- dissociation, ..> indirect effect, -/- lost interaction, ... state change.
LA76x_4034 [MMAB] -> Cob(II)alamin (binding/association)

## Genes
LA76x_4034: ATP:cob(I)alamin adenosyltransferase, putative [K00798; EC 2.5.1.17]
metH (LA76x_2522): methionine synthase [K00548; EC 2.1.1.13]
LA76x_2523: homocysteine S-methyltransferase family protein [K00548; EC 2.1.1.13]

This pathway is Cobalamin transport and metabolism - Lysobacter antibioticus 76.
KEGG pathway lab04980
Class: Organismal Systems > Digestive system
